AGORA2 Staphylococcus aureus M0350: Glycerophospholipid metabolism (part 1 of 2)
Organism: Staphylococcus aureus M0350
160 reactions and 22 genes.

- 14-methyl-hexa-decanoyl-ACP + CoA ⇌ acyl carrier protein + fa12coa,Anteiso-C17:0 CoA Anteisoheptadecanoyl-CoA in the cytosol. 14-methyl-hexa-decanoyl-ACP[acyl-carrier-protein] transferase (EC 2.3.1.180), encoded by UGU_RS12815. MetaNetX MNXR53361.
- 2-methylbutanoyl-CoA(4-) + acyl carrier protein ⇌ 2-methylbutanoyl-ACP,2-methylbutyryl-ACP + CoA in the cytosol. 2-methylbutanoyl-CoA[acyl-carrier-protein] transferase (EC 2.3.1.180), encoded by UGU_RS12815. MetaNetX MNXR53357.
- 12-methyl-tetra-decanoyl-ACP + CoA ⇌ acyl carrier protein + fa4coa,Anteiso-C15:0 CoA Anteisopentadecanoyl-CoA in the cytosol. 12-methyl-tetra-decanoyl-ACP[acyl-carrier-protein] transferase (EC 2.3.1.180), encoded by UGU_RS12815. MetaNetX MNXR53360.
- acyl carrier protein + isobutyryl-CoA(4-) ⇌ 2-methylpropionyl-ACP,isobutyryl-ACP + CoA in the cytosol. 2-methylpropionyl-CoA[acyl-carrier-protein] transferase (EC 2.3.1.180), encoded by UGU_RS12815. MetaNetX MNXR53359.
- 14-methyl-pentadecanoyl-ACP + CoA ⇌ acyl carrier protein + fa6coa,Iso-C16:0 CoA Isohexadecanoyl-CoA in the cytosol. 14-methyl-pentadecanoyl-ACP[acyl-carrier-protein] transferase (EC 2.3.1.180), encoded by UGU_RS12815. MetaNetX MNXR53365.
- 15-methyl-hexa-decanoyl-ACP + CoA ⇌ acyl carrier protein + fa11coa, Iso-C17:0 CoA Isoheptadecanoyl-CoA in the cytosol. 15-methyl-hexa-decanoyl-ACP[acyl-carrier-protein] transferase (EC 2.3.1.180), encoded by UGU_RS12815. MetaNetX MNXR53363.
- 13-methyl-tetra-decanoyl-ACP + CoA ⇌ acyl carrier protein + fa3coa,Iso-C15:0 CoA Isopentadecanoyl-CoA in the cytosol. 13-methyl-tetra-decanoyl-ACP[acyl-carrier-protein] transferase (EC 2.3.1.180), encoded by UGU_RS12815. MetaNetX MNXR53362.
- 12-methyl-tridecanoyl-ACP + CoA ⇌ acyl carrier protein + fa1coa,Iso-C14:0 CoA Isotetradecanoyl-CoA in the cytosol. 12-methyl-tridecanoyl-ACP[acyl-carrier-protein] transferase (EC 2.3.1.180), encoded by UGU_RS12815. MetaNetX MNXR53364.
- acyl carrier protein + Isovaleryl-CoA ⇌ 3-methylbutanoyl-ACP,isovaleryl-ACP + CoA in the cytosol. 3-methylbutanoyl-CoA[acyl-carrier-protein] transferase (EC 2.3.1.180), encoded by UGU_RS12815. MetaNetX MNXR53358.
- CoA + Palmitoyl-ACP (n-C16:0ACP) ⇌ acyl carrier protein + Palmitoyl-CoA (n-C16:0CoA) in the cytosol. hexadecanoyl-ACP[acyl-carrier-protein] transferase (EC 2.3.1.180), encoded by UGU_RS12815. MetaNetX MNXR78083.
- CoA + Octadecanoyl-ACP (n-C18:0ACP) ⇌ acyl carrier protein + Stearoyl-CoA (n-C18:0CoA) in the cytosol. stearyl-ACP[acyl-carrier-protein] transferase (EC 2.3.1.180), encoded by UGU_RS12815. MetaNetX MNXR53368.
- CoA + Myristoyl-ACP (n-C14:0ACP) ⇌ acyl carrier protein + Tetradecanoyl-CoA (n-C14:0CoA) in the cytosol. tetradecanoyl-ACP[acyl-carrier-protein] transferase (EC 2.3.1.180), encoded by UGU_RS12815. MetaNetX MNXR53366.
- 1-tetradecanoyl-sn-glycerol 3-phosphate + Tetradecanoyl-CoA (n-C14:0CoA) → CoA + 1,2-ditetradecanoyl-sn-glycerol 3-phosphate in the cytosol. myristoyl-1-acylglycerol-3-phosphate O-acyltransferase (EC 2.3.1.51), encoded by UGU_RS15550. MetaNetX MNXR94333.
- CTP + H+ + 1,2-ditetradecanoyl-sn-glycerol 3-phosphate → CDP-1,2-ditetradecanoylglycerol + Diphosphate in the cytosol. CDP-diacylglycerol synthetase (n-C14:0) (EC 2.7.7.41), encoded by UGU_RS12975. MetaNetX MNXR82152.
- CDP-1,2-ditetradecanoylglycerol + Glycerol 3-phosphate → CMP + H+ + Phosphatidylglycerophosphate (ditetradecanoyl, n-C14:0) in the cytosol. Phosphatidylglycerol synthase (n-C14:0) (EC 2.7.8.5), encoded by UGU_RS13085. MetaNetX MNXR69693.
- 1-octadecanoyl-sn-glycerol 3-phosphate + Stearoyl-CoA (n-C18:0CoA) → CoA + 1,2-dioctadecanoyl-sn-glycerol 3-phosphate in the cytosol. stearoyl-1-acylglycerol-3-phosphate O-acyltransferase (EC 2.3.1.51), encoded by UGU_RS15550. MetaNetX MNXR94334.
- CTP + H+ + 1,2-dioctadecanoyl-sn-glycerol 3-phosphate → CDP-1,2-dioctadecanoylglycerol + Diphosphate in the cytosol. CDP-diacylglycerol synthetase (n-C18:0) (EC 2.7.7.41), encoded by UGU_RS12975. MetaNetX MNXR82154.
- CDP-1,2-dioctadecanoylglycerol + Glycerol 3-phosphate → CMP + H+ + Phosphatidylglycerophosphate (dioctadecanoyl, n-C18:0) in the cytosol. Phosphatidylglycerol synthase (n-C18:0) (EC 2.7.8.5), encoded by UGU_RS13085. MetaNetX MNXR69698.
- H2O + Phosphatidylglycerophosphate (dioctadecanoyl, n-C18:0) → Phosphatidylglycerol (dioctadecanoyl, n-C18:0) + phosphate in the cytosol. phosphatidylglycerol phosphate phosphatase (n-C18:0) (EC 3.1.3.27), no gene assigned. MetaNetX MNXR69686.
- 2 Phosphatidylglycerol (dioctadecanoyl, n-C18:0) ⇌ cardiolipin (tetraoctadecanoyl, n-C18:0) + Glycerol in the cytosol. stearoyl-cardiolipin synthase (EC 2.7.8.-), encoded by UGU_RS17525 or UGU_RS13265. MetaNetX MNXR80555.
- 2 Phosphatidylglycerol (ditetradecanoyl, n-C14:0) ⇌ cardiolipin (tetratetradecanoyl, n-C14:0) + Glycerol in the cytosol. myristoyl-cardiolipin synthase (EC 2.7.8.-), encoded by UGU_RS17525 or UGU_RS13265. MetaNetX MNXR94338.
- 2 Phosphatidylglycerol (dihexadecanoyl, n-C16:0) ⇌ cardiolipin (tetrahexadecanoyl, n-C16:0) + Glycerol in the cytosol. palmitoyl-cardiolipin synthase (EC 2.7.8.-), encoded by UGU_RS17525 or UGU_RS13265. MetaNetX MNXR80553.
- 2 Phosphatidylglycerol (12-methyl-tetradecanoyl, anteiso-C15) ⇌ cardiolipin (12-methyl-tetradecanoyl, anteiso-C15) + Glycerol in the cytosol. anteisopentadecanoyl-cardiolipin synthase (EC 2.7.8.-), encoded by UGU_RS13265 or UGU_RS17525. MetaNetX MNXR80560.
- 2 Phosphatidylglycerol (14-methyl-hexadecanoyl, anteiso-C17) ⇌ cardiolipin (14-methyl-hexadecanoyl, anteiso-C17) + Glycerol in the cytosol. anteisoheptadecanoyl-cardiolipin synthase (EC 2.7.8.-), encoded by UGU_RS17525 or UGU_RS13265. MetaNetX MNXR80557.
- 2 Phosphatidylglycerol (12-methyltridecanoyl, iso-C14) ⇌ cardiolipin (12-methyl-tridecanoyl, iso-C14) + Glycerol in the cytosol. isotetradecanoyl-cardiolipin synthase (EC 2.7.8.-), encoded by UGU_RS17525 or UGU_RS13265. MetaNetX MNXR80558.
- 2 Phosphatidylglycerol (13-methyltetradecanoyl, iso-C15) ⇌ cardiolipin (13-methyl-tetradecanoyl, iso-C15) + Glycerol in the cytosol. isopentadecanoyl-cardiolipin synthase (EC 2.7.8.-), encoded by UGU_RS13265 or UGU_RS17525. MetaNetX MNXR80559.
- 2 Phosphatidylglycerol (14-methylpentadecanoyl, iso-C16) ⇌ cardiolipin (14-methyl-pentadecanoyl, iso-C16) + Glycerol in the cytosol. isohexadecanoyl-cardiolipin synthase (EC 2.7.8.-), encoded by UGU_RS17525 or UGU_RS13265. MetaNetX MNXR80561.
- 2 Phosphatidylglycerol (15-methyl-hexadecanoyl, iso-C17) ⇌ cardiolipin (15-methyl-hexadecanoyl, iso-C17) + Glycerol in the cytosol. isoheptadecanoyl-cardiolipin synthase (EC 2.7.8.-), encoded by UGU_RS17525 or UGU_RS13265. MetaNetX MNXR80556.
- ATP + Glycerol → ADP + Glycerol 3-phosphate + H+ in the cytosol. Glycerol Kinase (EC 2.7.1.30), encoded by UGU_RS13165. Rhea 21647; KEGG R00847; MetaNetX MNXR100348.
- Dodecanoyl-ACP (n-C12:0ACP) + Glycerol 3-phosphate → 1-acyl-sn-glycerol 3-phosphate(2-) + acyl carrier protein in the cytosol. glycerol-3-phosphate acyltransferase (C12:0) (EC 2.3.1.15), encoded by UGU_RS12810 and UGU_RS13435. MetaNetX MNXR55513.
- 1-acyl-sn-glycerol 3-phosphate(2-) + Dodecanoyl-ACP (n-C12:0ACP) → acyl carrier protein + 1,2-didodecanoyl-sn-glycerol 3-phosphate in the cytosol. 1-tetradecanoyl-sn-glycerol 3-phosphate O-acyltransferase (n-C12:0) (EC 2.3.1.51), encoded by UGU_RS15550. MetaNetX MNXR68311.
- CTP + H+ + 1,2-didodecanoyl-sn-glycerol 3-phosphate → CDP-1,2-didodecanoylglycerol + Diphosphate in the cytosol. CDP-diacylglycerol synthetase (n-C12:0) (EC 2.7.7.41), encoded by UGU_RS12975. MetaNetX MNXR68647.
- CDP-1,2-didodecanoylglycerol + Glycerol 3-phosphate → CMP + H+ + Phosphatidylglycerophosphate (didodecanoyl, n-C12:0) in the cytosol. Phosphatidylglycerol synthase (n-C12:0) (EC 2.7.8.5), encoded by UGU_RS13085. MetaNetX MNXR69692.
- 1-acyl-sn-glycerol 3-phosphate(2-) + H2O → laurate + Glycerol 3-phosphate + H+ in the cytosol. Lysophospholipase L1 (2-acylglycerophosphotidate, n-C12:0) (EC 3.1.1.5), encoded by UGU_RS13175 or UGU_RS15730. MetaNetX MNXR3269.
- Glycerol 3-phosphate + Myristoyl-ACP (n-C14:0ACP) → 1-tetradecanoyl-sn-glycerol 3-phosphate + acyl carrier protein in the cytosol. glycerol-3-phosphate acyltransferase (C14:0) (EC 2.3.1.15), encoded by UGU_RS13435 and UGU_RS12810. MetaNetX MNXR69065.
- 1-tetradecanoyl-sn-glycerol 3-phosphate + Myristoyl-ACP (n-C14:0ACP) → acyl carrier protein + 1,2-ditetradecanoyl-sn-glycerol 3-phosphate in the cytosol. 1-tetradecanoyl-sn-glycerol 3-phosphate O-acyltransferase (n-C14:0) (EC 2.3.1.51), encoded by UGU_RS15550. MetaNetX MNXR81582.
- 1-tetradecanoyl-sn-glycerol 3-phosphate + H2O → Glycerol 3-phosphate + H+ + tetradecanoate (n-C14:0) in the cytosol. Lysophospholipase L1 (2-acylglycerophosphotidate, n-C14:0) (EC 3.1.1.5), encoded by UGU_RS13175 or UGU_RS15730. MetaNetX MNXR3270.
- Glycerol 3-phosphate + cis-tetradec-7-enoyl-[acyl-carrier protein] (n-C14:1) → 1-tetradec-7-enoyl-sn-glycerol 3-phosphate + acyl carrier protein in the cytosol. glycerol-3-phosphate acyltransferase (C14:1) (EC 2.3.1.15), encoded by UGU_RS13435 and UGU_RS12810. MetaNetX MNXR69066.
- 1-tetradec-7-enoyl-sn-glycerol 3-phosphate + cis-tetradec-7-enoyl-[acyl-carrier protein] (n-C14:1) → acyl carrier protein + 1,2-ditetradec-7-enoyl-sn-glycerol 3-phosphate in the cytosol. 1-tetradec-7-enoyl-sn-glycerol 3-phosphate O-acyltransferase (n-C14:1) (EC 2.3.1.51), encoded by UGU_RS15550. MetaNetX MNXR68313.
- CTP + H+ + 1,2-ditetradec-7-enoyl-sn-glycerol 3-phosphate → CDP-1,2-ditetradec-7-enoylglycerol + Diphosphate in the cytosol. CDP-diacylglycerol synthetase (n-C14:1) (EC 2.7.7.41), encoded by UGU_RS12975. MetaNetX MNXR68649.
- CDP-1,2-ditetradec-7-enoylglycerol + Glycerol 3-phosphate → CMP + H+ + Phosphatidylglycerophosphate (ditetradec-7-enoyl, n-C14:1) in the cytosol. Phosphatidylglycerol synthase (n-C14:1) (EC 2.7.8.5), encoded by UGU_RS13085. MetaNetX MNXR69694.
- 1-tetradec-7-enoyl-sn-glycerol 3-phosphate + H2O → Glycerol 3-phosphate + H+ + tetradecenoate (n-C14:1) in the cytosol. Lysophospholipase L1 (2-acylglycerophosphotidate, n-C14:1) (EC 3.1.1.5), encoded by UGU_RS15730 or UGU_RS13175. MetaNetX MNXR69333.
- Glycerol 3-phosphate + Palmitoyl-ACP (n-C16:0ACP) → 1-hexadecanoyl-sn-glycerol 3-phosphate + acyl carrier protein in the cytosol. glycerol-3-phosphate acyltransferase (C16:0) (EC 2.3.1.15), encoded by UGU_RS13435 and UGU_RS12810. MetaNetX MNXR69067.
- 1-hexadecanoyl-sn-glycerol 3-phosphate + Palmitoyl-CoA (n-C16:0CoA) → CoA + 1,2-dihexadecanoyl-sn-glycerol 3-phosphate in the cytosol. palmitoyl-1-acylglycerol-3-phosphate O-acyltransferase (EC 2.3.1.51), encoded by UGU_RS15550. MetaNetX MNXR94332.
- CTP + H+ + 1,2-dihexadecanoyl-sn-glycerol 3-phosphate → CDP-1,2-dihexadecanoylglycerol + Diphosphate in the cytosol. CDP-diacylglycerol synthetase (n-C16:0) (EC 2.7.7.41), encoded by UGU_RS12975. MetaNetX MNXR82153.
- CDP-1,2-dihexadecanoylglycerol + Glycerol 3-phosphate → CMP + H+ + Phosphatidylglycerophosphate (dihexadecanoyl, n-C16:0) in the cytosol. Phosphatidylglycerol synthase (n-C16:0) (EC 2.7.8.5), encoded by UGU_RS13085. MetaNetX MNXR69695.
- 1-hexadecanoyl-sn-glycerol 3-phosphate + Palmitoyl-ACP (n-C16:0ACP) → acyl carrier protein + 1,2-dihexadecanoyl-sn-glycerol 3-phosphate in the cytosol. 1-hexadecanoyl-sn-glycerol 3-phosphate O-acyltransferase (n-C16:0) (EC 2.3.1.51), encoded by UGU_RS15550. MetaNetX MNXR81583.
- 1-hexadecanoyl-sn-glycerol 3-phosphate + H2O → Glycerol 3-phosphate + H+ + Hexadecanoate (n-C16:0) in the cytosol. Lysophospholipase L1 (2-acylglycerophosphotidate, n-C16:0) (EC 3.1.1.5), encoded by UGU_RS15730 or UGU_RS13175. MetaNetX MNXR69334.
- Glycerol 3-phosphate + cis-hexadec-9-enoyl-[acyl-carrier protein] (n-C16:1) → 1-hexadec-9-enoyl-sn-glycerol 3-phosphate + acyl carrier protein in the cytosol. glycerol-3-phosphate acyltransferase (C16:1) (EC 2.3.1.15), encoded by UGU_RS13435 and UGU_RS12810. MetaNetX MNXR82925.
- 1-hexadec-9-enoyl-sn-glycerol 3-phosphate + cis-hexadec-9-enoyl-[acyl-carrier protein] (n-C16:1) → acyl carrier protein + 1,2-dihexadec-9-enoyl-sn-glycerol 3-phosphate in the cytosol. 1-hexadec-7-enoyl-sn-glycerol 3-phosphate O-acyltransferase (n-C16:1) (EC 2.3.1.51), encoded by UGU_RS15550. MetaNetX MNXR81585.
- CTP + H+ + 1,2-dihexadec-9-enoyl-sn-glycerol 3-phosphate → CDP-1,2-dihexadec-9-enoylglycerol + Diphosphate in the cytosol. CDP-diacylglycerol synthetase (n-C16:1) (EC 2.7.7.41), encoded by UGU_RS12975. MetaNetX MNXR68652.
- CDP-1,2-dihexadec-9-enoylglycerol + Glycerol 3-phosphate → CMP + H+ + Phosphatidylglycerophosphate (dihexadec-9-enoyl, n-C16:1) in the cytosol. Phosphatidylglycerol synthase (n-C16:1) (EC 2.7.8.5), encoded by UGU_RS13085. MetaNetX MNXR69697.
- 1-hexadec-9-enoyl-sn-glycerol 3-phosphate + H2O → Glycerol 3-phosphate + H+ + Hexadecenoate (n-C16:1) in the cytosol. Lysophospholipase L1 (2-acylglycerophosphotidate, n-C16:1) (EC 3.1.1.5), encoded by UGU_RS13175 or UGU_RS15730. MetaNetX MNXR80380.
- Glycerol 3-phosphate + Octadecanoyl-ACP (n-C18:0ACP) → 1-octadecanoyl-sn-glycerol 3-phosphate + acyl carrier protein in the cytosol. glycerol-3-phosphate acyltransferase (C18:0) (EC 2.3.1.15), encoded by UGU_RS12810 and UGU_RS13435. MetaNetX MNXR82926.
- 1-octadecanoyl-sn-glycerol 3-phosphate + Octadecanoyl-ACP (n-C18:0ACP) → acyl carrier protein + 1,2-dioctadecanoyl-sn-glycerol 3-phosphate in the cytosol. 1-octadecanoyl-sn-glycerol 3-phosphate O-acyltransferase (n-C18:0) (EC 2.3.1.51), encoded by UGU_RS15550. MetaNetX MNXR81586.
- H2O + 1,2-dioctadecanoyl-sn-glycerol 3-phosphate → 1,2-Diacyl-sn-glycerol (dioctadecanoyl, n-C18:0) + phosphate in the cytosol. Phosphatidate phosphatase (n-C18:0) (EC 3.1.3.4), no gene assigned. MetaNetX MNXR94236.
- 1,2-Diacyl-sn-glycerol (dioctadecanoyl, n-C18:0) + ATP → ADP + H+ + 1,2-dioctadecanoyl-sn-glycerol 3-phosphate in the cytosol. diacylglycerol kinase (n-C18:0) (EC 2.7.1.107), encoded by UGU_RS14795. MetaNetX MNXR94183.
- 1-octadecanoyl-sn-glycerol 3-phosphate + H2O → Glycerol 3-phosphate + H+ + octadecanoate (n-C18:0) in the cytosol. Lysophospholipase L1 (2-acylglycerophosphotidate, n-C18:0) (EC 3.1.1.5), encoded by UGU_RS13175 or UGU_RS15730. MetaNetX MNXR69336.
- Glycerol 3-phosphate + cis-octadec-11-enoyl-[acyl-carrier protein] (n-C18:1) → 1-octadec-11-enoyl-sn-glycerol 3-phosphate + acyl carrier protein in the cytosol. glycerol-3-phosphate acyltransferase (C18:1) (EC 2.3.1.15), encoded by UGU_RS13435 and UGU_RS12810. MetaNetX MNXR82928.
- 1-octadec-11-enoyl-sn-glycerol 3-phosphate + cis-octadec-11-enoyl-[acyl-carrier protein] (n-C18:1) → acyl carrier protein + 1,2-dioctadec-11-enoyl-sn-glycerol 3-phosphate in the cytosol. 1-octadec-7-enoyl-sn-glycerol 3-phosphate O-acyltransferase (n-C18:1) (EC 2.3.1.51), encoded by UGU_RS15550. MetaNetX MNXR81588.
- CTP + H+ + 1,2-dioctadec-11-enoyl-sn-glycerol 3-phosphate → CDP-1,2-dioctadec-11-enoylglycerol + Diphosphate in the cytosol. CDP-diacylglycerol synthetase (n-C18:1) (EC 2.7.7.41), encoded by UGU_RS12975. MetaNetX MNXR68654.
- CDP-1,2-dioctadec-11-enoylglycerol + Glycerol 3-phosphate → CMP + H+ + Phosphatidylglycerophosphate (dioctadec-11-enoyl, n-C18:1) in the cytosol. Phosphatidylglycerol synthase (n-C18:1) (EC 2.7.8.5), encoded by UGU_RS13085. MetaNetX MNXR69699.
- 1-octadec-11-enoyl-sn-glycerol 3-phosphate + H2O → Glycerol 3-phosphate + H+ + octadecenoate (n-C18:1) in the cytosol. Lysophospholipase L1 (2-acylglycerophosphotidate, n-C18:1) (EC 3.1.1.5), encoded by UGU_RS13175 or UGU_RS15730. MetaNetX MNXR69337.
- fa4coa,Anteiso-C15:0 CoA Anteisopentadecanoyl-CoA + Glycerol 3-phosphate + H+ → 1-anteisopentadecanoyl-sn-glycerol 3-phosphate (12-methyl-tetradecanoyl, anteiso-C15) + CoA in the cytosol. anteisopentadecanoyl-glycerol-3-phosphate O-acyltransferase (EC 2.3.1.15), encoded by UGU_RS13435 and UGU_RS12810. MetaNetX MNXR28666.
- 1-anteisopentadecanoyl-sn-glycerol 3-phosphate (12-methyl-tetradecanoyl, anteiso-C15) + fa4coa,Anteiso-C15:0 CoA Anteisopentadecanoyl-CoA → CoA + H+ + 1,2-dianteisopentadecanoyl-sn-glycerol 3-phosphate (12-methyl-tetradecanoyl, anteiso-C15) in the cytosol. anteisopentadecanoyl-1-acylglycerol-3-phosphate O-acyltransferase (EC 2.3.1.51), encoded by UGU_RS15550. MetaNetX MNXR28675.
- CTP + H+ + 1,2-dianteisopentadecanoyl-sn-glycerol 3-phosphate (12-methyl-tetradecanoyl, anteiso-C15) → CDP-1,2-dianteisopentadecanoylglycerol (12-methyl-tetradecanoyl, anteiso-C15) + Diphosphate in the cytosol. anteisopentadecanoyl-phosphatidate cytidylyltransferase (EC 2.7.7.41), encoded by UGU_RS12975. MetaNetX MNXR80505.
- CDP-1,2-dianteisopentadecanoylglycerol (12-methyl-tetradecanoyl, anteiso-C15) + Glycerol 3-phosphate → CMP + H+ + Phosphatidylglycerophosphate (12-methyl-tetradecanoyl, anteiso-C15) in the cytosol. anteisopentadecanoyl-CDPdiacylglycerolsn-glycerol-3-phosphate 3-phosphatidyltransferase (EC 2.7.8.5), encoded by UGU_RS13085. MetaNetX MNXR28720.
- fa12coa,Anteiso-C17:0 CoA Anteisoheptadecanoyl-CoA + Glycerol 3-phosphate → 1-anteisoheptadecanoyl-sn-glycerol 3-phosphate (14-methyl-hexadecanoyl, anteiso-C17) + CoA in the cytosol. anteisoheptadecanoyl-glycerol-3-phosphate O-acyltransferase (EC 2.3.1.15), encoded by UGU_RS13435 and UGU_RS12810. MetaNetX MNXR28663.
- 1-anteisoheptadecanoyl-sn-glycerol 3-phosphate (14-methyl-hexadecanoyl, anteiso-C17) + fa12coa,Anteiso-C17:0 CoA Anteisoheptadecanoyl-CoA → CoA + 1,2-dianteisoheptadecanoyl-sn-glycerol 3-phosphate (14-methyl-hexadecanoyl, anteiso-C17) in the cytosol. anteisoheptadecanoyl-1-acylglycerol-3-phosphate O-acyltransferase (EC 2.3.1.51), encoded by UGU_RS15550. MetaNetX MNXR28671.
- CTP + H+ + 1,2-dianteisoheptadecanoyl-sn-glycerol 3-phosphate (14-methyl-hexadecanoyl, anteiso-C17) → CDP-1,2-dianteisoheptadecanoylglycerol (14-methyl-hexadecanoyl, anteiso-C17) + Diphosphate in the cytosol. anteisoheptadecanoyl-phosphatidate cytidylyltransferase (EC 2.7.7.41), encoded by UGU_RS12975. MetaNetX MNXR80502.
- CDP-1,2-dianteisoheptadecanoylglycerol (14-methyl-hexadecanoyl, anteiso-C17) + Glycerol 3-phosphate → CMP + H+ + Phosphatidylglycerophosphate (14-methyl-hexadecanoyl, anteiso-C17) in the cytosol. anteisoheptadecanoyl-CDPdiacylglycerolsn-glycerol-3-phosphate 3-phosphatidyltransferase (EC 2.7.8.5), encoded by UGU_RS13085. MetaNetX MNXR28717.
- H2O + Phosphatidylglycerophosphate (14-methyl-hexadecanoyl, anteiso-C17) → Phosphatidylglycerol (14-methyl-hexadecanoyl, anteiso-C17) + phosphate in the cytosol. anteisoheptadecanoyl-Phosphatidylglycerophosphate phosphohydrolase (EC 3.1.3.27), no gene assigned. MetaNetX MNXR28723.
- CDP-1,2-dianteisoheptadecanoylglycerol (14-methyl-hexadecanoyl, anteiso-C17) + L-serine → CMP + H+ + Phosphatidylserine (14-methyl-hexadecanoyl, anteiso-C17) in the cytosol. anteisoheptadecanoyl-CDPdiacylglycerol-serine O-phosphatidyltransferase (EC 2.7.8.8), no gene assigned. MetaNetX MNXR28684.
- H+ + Phosphatidylserine (14-methyl-hexadecanoyl, anteiso-C17) → CO2 + Phosphatidylethanolamine (14-methyl-hexadecanoyl, anteiso-C17) in the cytosol. anteisoheptadecanoyl-phosphatidylserine decarboxylase (EC 4.1.1.65), no gene assigned. MetaNetX MNXR28690.
- H2O + 1,2-dianteisoheptadecanoyl-sn-glycerol 3-phosphate (14-methyl-hexadecanoyl, anteiso-C17) → 1,2-Dianteisoheptadecanoyl-sn-glycerol + phosphate in the cytosol. anteisoheptadecanoyl-phosphatidic acid phosphatase (EC 3.1.3.4), no gene assigned. MetaNetX MNXR28696.
- 1,2-Dianteisoheptadecanoyl-sn-glycerol + UDPglucose ⇌ H+ + Monoglucosyl-1,2 dianteisoheptadecanoylglycerol + UDP in the cytosol. anteisoheptadecanoyl-UDP-glucosyltransferase (monoglucosyl), encoded by UGU_RS11770. MetaNetX MNXR80529.
- Monoglucosyl-1,2 dianteisoheptadecanoylglycerol + UDPglucose ⇌ Diglucosyl-1,2 dianteisoheptadecanoylglycerol + H+ + UDP in the cytosol. anteisoheptadecanoyl-UDP-glucosyltransferase (diglucosyl), encoded by UGU_RS11770. MetaNetX MNXR80520.
- 1,2-Dianteisoheptadecanoyl-sn-glycerol + ATP → ADP + H+ + 1,2-dianteisoheptadecanoyl-sn-glycerol 3-phosphate (14-methyl-hexadecanoyl, anteiso-C17) in the cytosol. anteisoheptadecanoyl-Diacylglycerol kinase (EC 2.7.1.107), encoded by UGU_RS14795. MetaNetX MNXR28711.
- Glycerol 3-phosphate + H+ + fa1coa,Iso-C14:0 CoA Isotetradecanoyl-CoA → 1-isotetradecanoyl-sn-glycerol 3-phosphate (12-methyl-tridecanoyl, iso-C14) + CoA in the cytosol. isotetradecanoyl-glycerol-3-phosphate O-acyltransferase (EC 2.3.1.15), encoded by UGU_RS13435 and UGU_RS12810. MetaNetX MNXR28664.
- 1-isotetradecanoyl-sn-glycerol 3-phosphate (12-methyl-tridecanoyl, iso-C14) + fa1coa,Iso-C14:0 CoA Isotetradecanoyl-CoA → CoA + H+ + 1,2-diisotetradecanoyl-sn-glycerol 3-phosphate (12-methyl-tridecanoyl, iso-C14) in the cytosol. isotetradecanoyl-1-acylglycerol-3-phosphate O-acyltransferase (EC 2.3.1.51), encoded by UGU_RS15550. MetaNetX MNXR28673.
- CTP + H+ + 1,2-diisotetradecanoyl-sn-glycerol 3-phosphate (12-methyl-tridecanoyl, iso-C14) → CDP-1,2-diisotetradecanoylglycerol (12-methyl-tridecanoyl, iso-C14) + Diphosphate in the cytosol. isotetradecanoyl-phosphatidate cytidylyltransferase (EC 2.7.7.41), encoded by UGU_RS12975. MetaNetX MNXR80503.